A KEGG organism pathway
Organism: Cardinium endosymbiont of Oedothorax gibbosus (Prokaryotes > Bacteria > Bacteroidota > Cardinium)
The steps and any description are KEGG's general ones. This genome's genes are matched to them by orthology.
Only part of this genome's gene assignments is listed here.

Genes
- fadD (CAOE_0299): Long-chain-fatty-acid--CoA ligase [K01897; EC 6.2.1.3]
- sodA (CAOE_0351): Superoxide dismutase [Mn] [K04564; EC 1.15.1.1]

Name of this pathway: Peroxisome - Cardinium endosymbiont of Oedothorax gibbosus
KEGG pathway ceng04146
Class: Cellular Processes > Transport and catabolism
